One subsystem of Path2Models BMID000000141159, a genome-scale metabolic model of Bacteroides fragilis (strain YCH46): 8 reactions and 13 genes.
The model assigns no subsystems; reactions are grouped by the KEGG pathway of their KEGG reaction, so a group may be only a fragment of its pathway. Arrows are two-way because the pipeline did not curate directions.

reaction | equation | compartment | EC | gene rule | PMID
5,10-Methylenetetrahydrofolate:glycine hydroxymethyltransferase | (6R)-5,10-methylenetetrahydrofolate + H2O + glycine ⇌ L-serine + (6S)-5,6,7,8-tetrahydrofolate | intracellular | 2.1.2.1 | BF2204 or BF1303 | -
RXN-5341.c | H2O + linamarin ⇌ beta-D-glucose + 2-hydroxy-2-methylpropanenitrile | intracellular | 3.2.1.21 | BF0330 or BF0392 or BF0832 or BF0841 or BF3064 or BF4372 | -
RXN-9674.c | beta-D-glucose + (2R)-2-hydroxy-2-methylbutanenitrile ⇌ lotaustralin + H2O | intracellular | 3.2.1.21 | BF0330 or BF0392 or BF0832 or BF0841 or BF3064 or BF4372 | -
RXN-9588.c | H2O + dhurrin ⇌ beta-D-glucose + (S)-4-hydroxymandelonitrile | intracellular | 3.2.1.-, 3.2.1.21 | BF0330 or BF0392 or BF0832 or BF0841 or BF3064 or BF4372 | -
amygdalin beta-glucosidase | H2O + (R)-amygdalin ⇌ (R)-prunasin + D-glucopyranose | intracellular | 3.2.1.117, 3.2.1.21 | BF0330 or BF0392 or BF0832 or BF0841 or BF3064 or BF4372 | -
(R)-Prunasin beta-D-glucohydrolase | H2O + (R)-prunasin ⇌ mandelonitrile + D-glucopyranose | intracellular | 3.2.1.118, 3.2.1.21 | BF0330 or BF0392 or BF0832 or BF0841 or BF3064 or BF4372 | -
L-aspartate:ammonia ligase (AMP-forming) | H(+) + diphosphate(3-) + AMP + L-asparagine zwitterion ⇌ NH4(+) + ATP + L-aspartate(1-) | intracellular | 6.3.1.1, 6.3.5.4 | BF3815 or BF0607 or BF2639 or BF2658 or BF4215 | -
L-Asparagine amidohydrolase | NH4(+) + L-aspartate(1-) ⇌ L-asparagine zwitterion + H2O | intracellular | 3.5.1.1, 3.5.1.38, 3.5.5.4 | BF0607 or BF2658 or BF4215 or BF2639 or BF3815 | -

Subsystem: Cyanoamino acid metabolism